Butanoate metabolism in Saccharomyces cerevisiae S288C
Subsystem of tarmod3 (hongzhonglu/AlphaGEM), a genome-scale metabolic model of Saccharomyces cerevisiae S288C. It holds 5 reactions and 6 genes.

1. (R,R)-butanediol dehydrogenase (r_0003), EC 1.1.1.4
   (R,R)-2,3-butanediol + NAD <-> (R)-acetoin + H+ + NADH  (cytosol)
   Genes: Q9P6I8 or P78870
   KEGG R02946; MetaNetX MNXR107844

2. acetaldehyde condensation (r_0095), EC 4.1.1.-, 4.1.1.1, 4.1.1.43, 4.1.1.74
   2 acetaldehyde -> (R)-acetoin  (cytosol)
   Genes: Q09737 or Q9P7P6 or O42873 or Q9P7P6 or Q92345
   Evidence: PMID 12902239
   MetaNetX MNXR95211

3. (R)-Acetoin:NAD+ oxidoreductase (r_4153), EC 1.1.1.303
   H+ + NADH + diacetyl -> (R)-acetoin + NAD  (cytosol)
   Genes: P78870
   KEGG R02855; MetaNetX MNXR95419
   Note: added after new annotation (PR #142) | rxnDirection curated (PR #227)

4. Probable diacetyl reductase [(R)-acetoin forming] 2 (EC 1.1.1.303) (r_4154)
   NAD [nucleus] + (R)-acetoin [nucleus] <-> H+ [cytosol] + diacetyl [nucleus] + NADH [nucleus]
   Genes: P78870
   KEGG R02855; MetaNetX MNXR95419
   Note: added after new annotation (PR #142)

5. Acetoacetate:CoA ligase (AMP-forming) (r_4396), EC 6.2.1.16
   ATP + CoA + acetoacetate -> acetoacetyl-CoA + AMP + diphosphate  (cytosol)
   KEGG R01357; MetaNetX MNXR95136
   Note: added after the Biolog update (PR #149); rhea:16117;acetoacetate_C Source